One subsystem of SRR9205606.asm1 (Gibbons-Lab/2021_microbiome_course_data), a genome-scale metabolic model of an organism or community that the file does not name: 4 reactions and 3 genes.
The model file names no subsystems; reactions are grouped by the subsystem or pathway that their identifiers have in BiGG, VMH, KEGG or MetaCyc, so a group may be only a fragment of its pathway.

1. Alpha-N-arabinofuranosidase
   Alpha-L-Arabinan (3 subunits) + 2 H2O => 3 L-Arabinose  (extracellular space)
   Genes: k141_135_98

2. D-arabinitol transport in via proton symporter
   D-Arabitol [extracellular space] + H+ [extracellular space] => D-Arabitol [cytosol] + H+ [cytosol]

3. D-arabitol dehydrogenase, EC 1.1.1.11
   D-Arabitol + NAD+ <=> H+ + NADH + D-Xylulose  (cytosol)
   Genes: k141_57_147

4. Arabinose reductase, EC 1.1.1.2, 1.1.1.21
   L-Arabinose + H+ + NADPH => L Arabinitol + NADP+  (cytosol)
   Genes: k141_27_128

Genes: k141_135_98, k141_57_147, k141_27_128

Subsystem: Pentose and glucuronate interconversions